One subsystem of AGORA2 Streptococcus agalactiae MRI Z1 206, a genome-scale metabolic model of Streptococcus agalactiae MRI Z1 206, version 2.01: 18 reactions and 27 genes.

1. 1-Pyrroline-4-hydroxy-2-carboxylate aminohydrolase (decyclizing), EC 3.5.4.22
   1-Pyrroline-4-hydroxy-2-carboxylate + H2O + H+ <=> 2,5-Dioxopentanoate + Ammonium  (cytosol)
   Genes: SAG0119_RS0101040

2. 5-deoxyadenosine nuclosidase
   5-Deoxyadenosine + H2O => 5-deoxyribose + Adenine  (cytosol)

3. Adenosylmethionine Decarboxylase, EC 4.1.1.50
   S-Adenosyl-L-methionine + H+ => S-Adenosylmethioninamine + CO2  (cytosol)

4. L-Arginine:glycine amidinotransferase
   4-Aminobutanoate + L-arginine <=> 4-Guanidinobutanoate + Ornithine  (cytosol)
   Genes: SAG0119_RS0108830 or SAG0119_RS0104870 or SAG0119_RS0105255 or fsa [WP_000873297.1]

5. ornithine transaminase, EC 2.6.1.13
   2-Oxoglutarate + Ornithine => L-Glutamate 5-semialdehyde + L-glutamate  (cytosol)

6. glutamate 5-kinase, EC 2.7.2.11
   ATP + L-glutamate => ADP + L-Glutamate 5-phosphate  (cytosol)
   Genes: 1154843.3.1797.peg

7. Arginine deiminase, EC 3.5.3.6
   L-arginine + H2O => L-citrulline + Ammonium  (cytosol)
   Genes: (WP_000194840.1 or SAG0119_RS0106085) or (SAG0119_RS0106085 or WP_000194840.1)

8. Carbamate kinase, EC 2.7.2.2
   ATP + CO2 + Ammonium <=> ADP + Carbamoyl phosphate + 2 H+  (cytosol)
   Genes: WP_000237846.1 or SAG0119_RS0106065 or SAG0119_RS0106400 or arcC [WP_001074357.1]

9. N-acetylornithine carbamoyltransferase, EC 2.1.3.9
   N(2)-acetyl-L-ornithine + Carbamoyl phosphate => N-Acetyl-L-citrulline + phosphate  (cytosol)
   Genes: tkt [WP_000141866.1] or WP_000141743.1 or SAG0119_RS0104865 or QOR44_RS01285 [WP_000203489.1] or QOR44_RS01290 [WP_001203821.1] or SAG0119_RS0109090

10. Creatinine iminohydrolase
   creatinine + H2O + H+ <=> N-Methylhydantoin + Ammonium  (cytosol)
   Genes: SAG0119_RS0101030

11. L-Erythro-4-Hydroxyglutamate:2-Oxoglutarate Aminotransferase, EC 2.6.1.1
   2-Oxoglutarate + erythro-4-hydroxy-L-glutamate(1-) => 4-hydroxy-2-oxoglutarate(2-) + L-glutamate  (cytosol)
   Genes: QOR44_RS02875 [WP_000221826.1] or SAG0119_RS0102900

12. 2-dehydro-3-deoxy-phosphogluconate aldolase, EC 4.1.2.14
   4-hydroxy-2-oxoglutarate(2-) <=> glyoxylate + Pyruvate  (cytosol)
   Genes: (SAG0119_RS0101270 and SAG0119_RS0101270) or SAG0119_RS0101270

13. gamma-glutamyl-gamma aminobutyric acid dehydrogenase, EC 1.2.1.-
   gamma-glutamyl-gamma-butyraldehyde + H2O + NADP+ <=> gamma-glutamyl-gamma aminobutyric acid + 2 H+ + NADPH  (cytosol)
   Genes: WP_000542450.1 or SAG0119_RS0109840

14. Gamma-glutamyl-gamma aminobutyric acid dehydrogenase, NAD, EC 1.2.1.-
   gamma-glutamyl-gamma-butyraldehyde + H2O + NAD+ <=> gamma-glutamyl-gamma aminobutyric acid + 2 H+ + NADH  (cytosol)
   Genes: WP_000542450.1 or SAG0119_RS0109840

15. methylthioadenosine nucleosidase, EC 3.2.2.16
   5-Methylthioadenosine + H2O => 5-Methylthio-D-ribose + Adenine  (cytosol)
   Genes: SAG0119_RS0101860 and SAG0119_RS0101860

16. L-ProlineNADP+ 5-oxidoreductase, EC 1.5.1.2
   NADP+ + L-proline <=> 1-Pyrroline-5-carboxylate + 2 H+ + NADPH  (cytosol)
   Genes: SAG0119_RS0103705 or WP_001865901.1

17. L-ProlineNAD+ 5-Oxidoreductase, EC 1.5.1.2, 1.5.99.8
   NAD+ + L-proline => 1-Pyrroline-5-carboxylate + 2 H+ + NADH  (cytosol)
   Genes: SAG0119_RS0103705 or WP_001865901.1

18. Succinylarginine dihydrolase, EC 2.6.1.69
   2 H2O + 2 H+ + N2-Succinyl-L-arginine => CO2 + 2 Ammonium + N2-Succinyl-L-ornithine  (cytosol)
   Genes: WP_000194840.1 or SAG0119_RS0106085

Subsystem: Arginine and proline metabolism